AGORA2 Escherichia coli E22: Thiamine metabolism
Organism: Escherichia coli E22
11 reactions and 17 genes.

reaction | equation | compartment | EC | gene rule | PMID
4-amino-5-hydroxymethyl-2-methylpyrimidine synthetase | 5-amino-1-(5-phospho-D-ribosyl)imidazole + Water -> 4-Amino-5-hydroxymethyl-2-methylpyrimidine + glycolaldehyde + 0.5 O2 + hydrogenphosphate | cytosol | - | ECE22_RS25465 | -
hydroxymethylpyrimidine kinase (ATP) | 4-Amino-5-hydroxymethyl-2-methylpyrimidine + ATP -> 4-Amino-2-methyl-5-phosphomethylpyrimidine + ADP + proton | cytosol | 2.7.1.49 | ECE22_RS06660 | -
phosphomethylpyrimidine kinase | 4-Amino-2-methyl-5-phosphomethylpyrimidine + ATP -> 2-Methyl-4-amino-5-hydroxymethylpyrimidine diphosphate + ADP | cytosol | 2.7.4.7 | ECE22_RS06660 | -
thiamine-phosphate diphosphorylase | 2-Methyl-4-amino-5-hydroxymethylpyrimidine diphosphate + 4-Methyl-5-(2-phosphoethyl)-thiazole + proton -> Diphosphate + Thiamin monophosphate | cytosol | 2.5.1.3 | ECE22_RS25460 | -
Thiamin Phosphatase | Water + Thiamin monophosphate -> hydrogenphosphate + Thiamin | cytosol | 3.1.3.1, 3.1.3.100, 3.1.3.2 | - | -
thiamine kinase | ATP + Thiamin -> ADP + proton + Thiamin monophosphate | cytosol | 2.7.1.89 | ECE22_RS24730 or WP_001116548.1 | -
thiamine-phosphate kinase | ATP + Thiamin monophosphate -> ADP + Thiamine diphosphate | cytosol | 2.7.4.16 | WP_000742089.1 or ECE22_RS18860 | -
thiaminase | Water + Thiamin -> 4-Amino-5-hydroxymethyl-2-methylpyrimidine + 4-Methyl-5-(2-hydroxyethyl)-thiazole + proton | cytosol | 3.5.99.2 | WP_000766900.1 or WP_001237072.1 or ECE22_RS08805 or WP_071822216.1 | -
hydroxyethylthiazole kinase | 4-Methyl-5-(2-hydroxyethyl)-thiazole + ATP -> 4-Methyl-5-(2-phosphoethyl)-thiazole + ADP + proton | cytosol | 2.7.1.50 | ECE22_RS06665 or WP_001195605.1 | -
4-amino-2-methyl-5-phosphomethylpyrimidine synthetase | 5-amino-1-(5-phospho-D-ribosyl)imidazole + Water + Nicotinamide adenine dinucleotide -> 4-Amino-2-methyl-5-phosphomethylpyrimidine + 2 Formate + 3 proton + Nicotinamide adenine dinucleotide - reduced | cytosol | - | - | -
thiazole phosphate synthesis | ATP + L-cysteine + 1-deoxy-D-xylulose 5-phosphate + L-tyrosine -> 4-Hydroxy-benzyl alcohol + 4-Methyl-5-(2-phosphoethyl)-thiazole + L-alanine + AMP + Carbon dioxide + Water + proton + Diphosphate | cytosol | - | unknown gene and ECE22_RS25455 and unknown genes and ECE22_RS25445 and (ECE22_RS25450 or WP_001166230.1) | -